One subsystem of Lactobacillus rhamnosus LMS2-1 (Tjmoutinho/Lactobacillus), a genome-scale metabolic model of Lacticaseibacillus rhamnosus: 3 reactions and 2 genes.
The model file names no subsystems; reactions are grouped by the subsystem or pathway that their identifiers have in BiGG, VMH, KEGG or MetaCyc, so a group may be only a fragment of its pathway.

- NAD + 4-Hydroxy-5-phenyltetrahydro-1,3-oxazin-2-one <-> NADH + H+ + 5-Phenyl-1,3-oxazinane-2,4-dione in the cytosol. 4-hydroxy-5-phenyltetrahydro-1,3-oxazin-2-one:NAD+ oxidoreductase (EC 1.1.1.1), encoded by 525361_._3_._peg_._1177 or 525361_._3_._peg_._1869.
- NADH + H+ + Aldophosphamide <-> NAD + Alcophosphamide in the cytosol. alcophosphamide:NAD+ oxidoreductase (EC 1.1.1.1), encoded by 525361_._3_._peg_._1177 or 525361_._3_._peg_._1869.
- NAD + 2-Phenyl-1,3-propanediol monocarbamate <-> NADH + H+ + 3-Carbamoyl-2-phenylpropionaldehyde in the cytosol. 2-phenyl-1,3-propanediol monocarbamate:NAD+ oxidoreductase (EC 1.1.1.1), encoded by 525361_._3_._peg_._1177 or 525361_._3_._peg_._1869.

Genes: 525361_._3_._peg_._1177, 525361_._3_._peg_._1869

Subsystem: Drug metabolism - cytochrome P450